Organism: Homo sapiens
Category: Metabolite Pathway / Metabolic

Description:
A triglyceride (TG, triacylglycerol, TAG, or triacylglyceride) is an ester derived from glycerol and three fatty acids. Triglycerides are the main constituents of body fat in humans and other animals, as well as vegetable fat. They are also present in the blood to enable the bidirectional transference of adipose fat and blood glucose from the liver, and are a major component of human skin oils. (Wikipedia) De novo biosynthesis of triglycerides is also known as the phosphatidic acid pathway, and it is mainly associated with the liver and adipose tissue. All membrane-localized enzymes are coloured dark green in the image. First, dihydroxyacetone phosphate (or glycerone phosphate) from glycolysis is used by the cytosolic enzyme glycerol-3-phosphate dehydrogenase [NAD(+)] to synthesize sn-glycerol 3-phosphate. Second, the mitochondrial outer membrane enzyme glycerol-3-phosphate acyltransferase esterifies an acyl-group to the sn-1 position of sn-glycerol 3-phosphate to form 1-acyl-sn-glycerol 3-phosphate (lysophosphatidic acid or LPA). The next three steps are localized to the endoplasmic reticulum membrane. The enzyme 1-acyl-sn-glycerol-3-phosphate acyltransferase converts LPA into phosphatidic acid (1,2-diacyl-sn-glycerol 3-phosphate) by esterifying an acyl-group to the sn-2 position of the glycerol backbone. Next, magnesium-dependent phosphatidate phosphatase catalyzes the conversion of phosphatidic acid into diacylglycerol. Last, the enzyme diacylglycerol O-acyltransferase synthesizes triacylglycerol from diacylglycerol and a fatty acyl-CoA.

Reactions:
1. NADH + Dihydroxyacetone phosphate + Hydrogen Ion => NAD + Glycerol 3-phosphate; catalysed by Glycerol-3-phosphate dehydrogenase [NAD(+)], cytoplasmic (GPD1)
2. Palmityl-CoA + Glycerol 3-phosphate => Coenzyme A + LPA(16:0/0:0); catalysed by Glycerol-3-phosphate acyltransferase 1, mitochondrial (GPAM)
3. LPA(16:0/0:0) + Meadoyl-CoA => Coenzyme A + PA(16:0/20:3(5Z,8Z,11Z)); catalysed by 1-acyl-sn-glycerol-3-phosphate acyltransferase alpha (AGPAT1)
4. Water + PA(16:0/20:3(5Z,8Z,11Z)) => DG(16:0/20:3(5Z,8Z,11Z)/0:0) + Phosphate; catalysed by Phosphatidate phosphatase LPIN1 (LPIN1)
5. Stearoyl-CoA + DG(16:0/20:3(5Z,8Z,11Z)/0:0) => Coenzyme A + TG(16:0/20:3(5Z,8Z,11Z)/18:0); catalysed by Diacylglycerol O-acyltransferase 1 (DGAT1)

Linked pathways:
Glycolysis via Dihydroxyacetone phosphate

Proteins:
Glycerol-3-phosphate acyltransferase 1, mitochondrial (GPAM, Q9HCL2); Glycerol-3-phosphate dehydrogenase [NAD(+)], cytoplasmic (GPD1, P21695); 1-acyl-sn-glycerol-3-phosphate acyltransferase alpha (AGPAT1, Q99943); Diacylglycerol O-acyltransferase 1 (DGAT1, O75907); Phosphatidate phosphatase LPIN1 (LPIN1, Q14693)

Metabolites:
Coenzyme A; DG(16:0/20:3(5Z,8Z,11Z)/0:0); Dihydroxyacetone phosphate; Glycerol 3-phosphate; Hydrogen Ion; LPA(16:0/0:0); Meadoyl-CoA; NAD; NADH; PA(16:0/20:3(5Z,8Z,11Z)); Palmityl-CoA; Phosphate; Stearoyl-CoA; TG(16:0/20:3(5Z,8Z,11Z)/18:0); Water

References:
PMID 18238778, PMID 21873652, PMID 16214399, PMID 8944226, PMID 24549054, PMID 7772607, PMID 14702039, PMID 17974005

Pathway: De Novo Triacylglycerol Biosynthesis TG(16:0/20:3(5Z,8Z,11Z)/18:0) (SMP0017876, PW018751)